Fatty acid elongation in Lactococcus lactis subsp. cremoris (strain NZ9000)
Subsystem of Path2Models BMID000000142073, a genome-scale metabolic model of Lactococcus lactis subsp. cremoris (strain NZ9000). It holds 1 reaction and 1 gene.
The model assigns no subsystems; reactions are grouped by the KEGG pathway of their KEGG reaction, so a group may be only a fragment of its pathway. Arrows are two-way because the pipeline did not curate directions.

1. butanoyl-CoA:acetyl-CoA C-butanoyltransferase, EC 2.3.1.155, 2.3.1.16, 2.3.1.9
   CoA + 3-oxohexanoyl-CoA <=> acetyl-CoA(4-) + butanoyl-CoA  (intracellular)
   Genes: LLNZ_04785